Purine metabolism in Prevotella sp. CAG:5226
Subsystem of 1262930.0 (lanl/friendlyNets), a genome-scale metabolic model of Prevotella sp. CAG:5226. It holds 57 reactions and 38 genes.
The model file names no subsystems; reactions are grouped by the subsystem or pathway that their identifiers have in BiGG, VMH, KEGG or MetaCyc, so a group may be only a fragment of its pathway.

reaction | equation | compartment | EC | gene rule | PMID
rxn01962_c0: XTP pyrophosphohydrolase | XTP + H2O -> XMP + PPi + 2 H+ | cytosol | 3.6.1.-, 3.6.1.19, 3.6.1.66 | CDA43340.1 | -
rxn00917_c0: Xanthosine-5'-phosphate:L-glutamine amido-ligase (AMP-forming) | H2O + ATP + L-Glutamine + XMP -> PPi + AMP + L-Glutamate + 3 H+ + GMP | cytosol | 6.3.5.2 | CDA42337.1 or CDA42337.1 | -
rxn00913_c0: Guanosine 5'-monophosphate phosphohydrolase | GMP + H2O -> Guanosine + Phosphate | cytosol | 3.1.3.5 | CDA45077.1 or CDA42993.1 | -
rxn01548_c0: guanosine:phosphate alpha-D-ribosyltransferase | Phosphate + Guanosine <-> Guanine + Ribose 1-phosphate | cytosol | 2.4.2.1, 2.4.2.15 | CDA45446.1 or CDA44679.1 | -
rxn00915_c0: GMP:diphosphate 5-phospho-alpha-D-ribosyltransferase | PRPP + Guanine -> PPi + H+ + GMP | cytosol | 2.4.2.22, 2.4.2.7, 2.4.2.8 | CDA44789.1 | -
rxn00239_c0: ATP:GMP phosphotransferase | ATP + H+ + GMP <-> ADP + GDP | cytosol | 2.7.4.8 | CDA42828.1 | -
rxn01446_c0: Deoxyguanosine:orthophosphate ribosyltransferase | Phosphate + Deoxyguanosine <-> Guanine + deoxyribose-1-phosphate | cytosol | 2.4.2.1, 2.4.2.4 | CDA45446.1 or CDA44679.1 | -
rxn01225_c0: Guanine aminohydrolase | H2O + H+ + Guanine -> NH3 + XAN | cytosol | 3.5.4.3 | CDA46137.1 | -
rxn01544_c0: XMP:pyrophosphate phosphoribosyltransferase | PRPP + XAN -> PPi + H+ + XMP | cytosol | 2.4.2.22, 2.4.2.8 | CDA43239.1 | -
rxn01961_c0: Xanthosine 5'-phosphate phosphohydrolase | H2O + XMP -> Xanthosine + Phosphate | cytosol | 3.1.3.5 | CDA45077.1 or CDA42993.1 | -
rxn01649_c0: Xanthosine:orthophosphate ribosyltransferase | Phosphate + Xanthosine <-> XAN + Ribose 1-phosphate | cytosol | 2.4.2.-, 2.4.2.1 | CDA45446.1 or CDA44679.1 | -
rxn01358_c0: inosine:phosphate alpha-D-ribosyltransferase | Inosine + Phosphate <-> Ribose 1-phosphate + HYXN | cytosol | 2.4.2.1, 2.4.2.15 | CDA45446.1 or CDA44679.1 | -
rxn00836_c0: IMP:diphosphate phospho-D-ribosyltransferase | PRPP + HYXN -> IMP + PPi + H+ | cytosol | 2.4.2.8 | CDA44789.1 | -
rxn00838_c0: IMP:L-aspartate ligase (GDP-forming) | GTP + L-Aspartate + IMP -> Phosphate + GDP + 2 H+ + Adenylosuccinate | cytosol | 6.3.4.4 | CDA44569.1 | -
rxn00800_c0: N6-(1,2-dicarboxyethyl)AMP AMP-lyase (fumarate-forming) | Adenylosuccinate <-> Fumarate + AMP | cytosol | 4.3.2.2 | CDA44370.1 or CDA44370.1 | -
rxn03136_c0: 1-(5'-Phosphoribosyl)-5-amino-4-(N-succinocarboxamide)-imidazole AMP-lyase | SAICAR <-> H+ + Fumarate + AICAR | cytosol | 4.3.2.2 | CDA44370.1 | -
rxn03039_c0: 1-(5'-Phosphoribosyl)-5-amino-4-imidazolecarboxamide:pyrophosphate phosphoribosyltransferase | AICAR + PPi + H+ <-> 5-Amino-4-imidazolecarboxyamide + PRPP | cytosol | 2.4.2.7 | CDA43040.1 | -
rxn00139_c0: AMP:diphosphate phospho-D-ribosyltransferase | PRPP + Adenine -> PPi + AMP + H+ | cytosol | 2.4.2.7, 2.4.2.8 | CDA43040.1 | -
rxn00790_c0: 5-phosphoribosylamine:diphosphate phospho-alpha-D-ribosyltransferase (glutamate-amidating) | H2O + L-Glutamine + PRPP -> 5-Phosphoribosylamine + PPi + L-Glutamate + H+ | cytosol | 2.4.2.14 | CDA44454.1 or CDA44924.1 | -
rxn02895_c0: 5-Phospho-D-ribosylamine:glycine ligase (ADP-forming) | ATP + Glycine + 5-Phosphoribosylamine -> GAR + ADP + Phosphate + H+ | cytosol | 6.3.4.13 | CDA44874.1 | -
rxn03137_c0: 10-Formyltetrahydrofolate:5'-phosphoribosyl-5-amino-4-imidazolecarboxamide formyltransferase | 10-Formyltetrahydrofolate + AICAR <-> Tetrahydrofolate + FAICAR | cytosol | 2.1.2.3 | CDA42374.1 or CDA44461.1 | -
rxn00832_c0: IMP 1,2-hydrolase (decyclizing) | H2O + IMP <-> FAICAR | cytosol | 2.1.2.3, 3.5.4.10 | CDA44461.1 | -
rxn00831_c0: Inosine 5'-monophosphate phosphohydrolase | H2O + IMP -> Phosphate + Inosine | cytosol | 3.1.3.5, 3.1.3.99 | CDA42993.1 or CDA45077.1 | -
rxn00834_c0: IMP:NAD+ oxidoreductase | H2O + NAD + IMP <-> NADH + H+ + XMP | cytosol | 1.1.1.205 | CDA44524.1 | -
rxn01985_c0: Deoxyinosine:orthophosphate ribosyltransferase | Deoxyinosine + Phosphate <-> HYXN + deoxyribose-1-phosphate | cytosol | 2.4.2.1, 2.4.2.4 | CDA45446.1 or CDA44679.1 | -
rxn01859_c0: Deoxyadenosine:orthophosphate ribosyltransferase | Deoxyadenosine + Phosphate <-> deoxyribose-1-phosphate + Adenine | cytosol | 2.4.2.1 | CDA45446.1 or CDA44679.1 | -
rxn01138_c0: Adenosine:phosphate alpha-D-ribosyltransferase | Phosphate + Adenosine <-> Adenine + Ribose 1-phosphate | cytosol | 2.4.2.1 | CDA45446.1 or CDA44679.1 | -
rxn00242_c0: guanosine-3',5'-bis(diphosphate) 3'-diphosphohydrolase | Guanosine 3',5'-bis(diphosphate) + H2O -> PPi + GDP | cytosol | 3.1.7.2 | CDA42422.1 | -
rxn00514_c0: Inosine 5'-triphosphate pyrophosphohydrolase | ITP + H2O -> PPi + 2 H+ + IMP | cytosol | 3.6.1.-, 3.6.1.19, 3.6.1.8 | CDA43340.1 | -
rxn00097_c0: ATP:AMP phosphotransferase | ATP + AMP + H+ <-> 2 ADP | cytosol | 2.7.4.3 | CDA44790.1 | -
rxn05234_c0: 2'-Deoxyguanosine 5'-triphosphate:oxydized-thioredoxin 2'-oxidoreductase | GTP + trdrd -> H2O + dGTP + trdox | cytosol | 1.17.4.2 | CDA46133.1 or CDA45159.1 | -
rxn01354_c0: dGTP:pyruvate 2-O-phosphotransferase | dGTP + Pyruvate <-> dGDP + Phosphoenolpyruvate + H+ | cytosol | 2.7.1.40 | CDA42011.1 | -
rxn00840_c0: dATP:pyruvate 2-O-phosphotransferase | Pyruvate + dATP <-> Phosphoenolpyruvate + H+ + dADP | cytosol | 2.7.1.40 | CDA42011.1 | -
rxn01127_c0: ATP:dAMP phosphotransferase | dAMP + ATP + H+ <-> ADP + dADP | cytosol | 2.7.4.11, 2.7.4.3 | CDA44790.1 | -
rxn01509_c0: ATP:(d)GMP phosphotransferase | ATP + H+ + dGMP <-> ADP + dGDP | cytosol | 2.7.4.12, 2.7.4.8 | CDA42828.1 | -
rxn01352_c0: dGTP triphosphohydrolase | H2O + dGTP <-> Deoxyguanosine + Triphosphate | cytosol | 3.1.5.1 | CDA43965.1 | -
rxn01351_c0: 2'-Deoxyguanosine 5'-triphosphate diphosphohydrolase | H2O + dGTP -> PPi + 2 H+ + dGMP | cytosol | 3.6.1.-, 3.6.1.19 | CDA44856.1 | -
rxn01445_c0: 2'-Deoxyguanosine 5'-monophosphate phosphohydrolase | dGMP + H2O -> Deoxyguanosine + Phosphate | cytosol | 3.1.3.5 | CDA42993.1 or CDA45077.1 | -
rxn00132_c0: Adenosine 5'-monophosphate phosphohydrolase | H2O + AMP -> Adenosine + Phosphate | cytosol | 3.1.3.5 | CDA42993.1 | -
rxn05115_c0: 5-carboxyamino-1-(5-phospho-D-ribosyl)imidazole carboxymutase | 5-phosphoribosyl-5-carboxyaminoimidazole <-> 5'-Phosphoribosyl-4-carboxy-5-aminoimidazole | cytosol | 5.4.99.18 | CDA41999.1 | -
rxn03147_c0: 1-(5-Phosphoribosyl)-5-amino-4-carboxyimidazole:L-aspartate ligase (ADP-forming) | 5'-Phosphoribosyl-4-carboxy-5-aminoimidazole + ATP + L-Aspartate -> SAICAR + ADP + Phosphate + H+ | cytosol | 6.3.2.6 | CDA44514.1 | -
rxn00775_c0: ADPribose ribophosphohydrolase | ADPribose + H2O -> AMP + 2 H+ + ribose-5-phosphate | cytosol | 3.6.1.-, 3.6.1.13, 3.6.1.21 | CDA45646.1 | -
rxn00379_c0: ATP:sulfate adenylyltransferase | ATP + Sulfate -> PPi + APS | cytosol | 2.7.7.4 | CDA43240.1 or CDA45250.1 | -
rxn00304_c0: GTP:pyruvate 2-O-phosphotransferase | Pyruvate + GTP -> GDP + Phosphoenolpyruvate + H+ | cytosol | 2.7.1.40 | CDA42011.1 | -
rxn00303_c0: ATP:GTP 3'-diphosphotransferase | ATP + GTP -> Guanosine 5'-triphosphate,3'-diphosphate + AMP + 2 H+ | cytosol | 2.7.6.5 | CDA42422.1 or CDA42327.1 | -
rxn00065_c0: ATP diphosphate-lyase (cyclizing; 3',5'-cyclic-AMP-forming) | ATP -> cAMP + PPi + H+ | cytosol | 4.6.1.1 | CDA46164.1 | -
rxn00241_c0: GTP phosphohydrolase (vesicle-releasing) | H2O + GTP -> Phosphate + GDP + H+ | cytosol | 3.6.1.15, 3.6.1.5, 3.6.5.1 | CDA44699.1 | -
rxn03084_c0: 5'-Phosphoribosylformylglycinamide:L-glutamine amido-ligase (ADP-forming) | N-Formyl-GAR + H2O + ATP + L-Glutamine -> ADP + Phosphate + L-Glutamate + H+ + 5'-Phosphoribosylformylglycinamidine | cytosol | 6.3.5.3 | CDA42523.1 and CDA42523.1 | -
rxn02937_c0: 2-(Formamido)-N1-(5-phosphoribosyl)acetamidine cyclo-ligase (ADP-forming) | 5'-Phosphoribosylformylglycinamidine + ATP -> AIR + ADP + Phosphate + H+ | cytosol | 6.3.3.1 | CDA43414.1 | -
rxn01507_c0: 2'-Deoxyadenosine 5'-monophosphate phosphohydrolase | H2O + dAMP -> Phosphate + Deoxyadenosine | cytosol | 3.1.3.5 | CDA42993.1 or CDA45077.1 | -
rxn00301_c0: GTP diphosphohydrolase (diphosphate-forming) | H2O + GTP -> PPi + 2 H+ + GMP | cytosol | 3.6.1.19, 3.6.1.8 | CDA44856.1 | -
rxn05233_c0: 2'-Deoxyguanosine 5'-diphosphate:oxidized-thioredoxin 2'-oxidoreductase | GDP + trdrd -> H2O + dGDP + trdox | cytosol | 1.17.4.1 | CDA42945.1 or CDA44781.1 | -
rxn00063_c0: ATP diphosphohydrolase (diphosphate-forming) | H2O + ATP -> PPi + AMP + 2 H+ | cytosol | 3.6.1.8 | CDA44856.1 | -
rxn02518_c0: 2'-Deoxyinosine-5'-triphosphate pyrophosphohydrolase | dITP + H2O -> dIMP + PPi + 2 H+ | cytosol | 3.6.1.-, 3.6.1.19 | CDA43340.1 | -
rxn05232_c0: 2'-Deoxyadenosine 5'-triphosphate:oxydized-thioredoxin 2'-oxidoreductase | ATP + trdrd -> H2O + dATP + trdox | cytosol | 1.17.4.2 | CDA46133.1 or CDA45159.1 | -
rxn04457_c0: rxn04457 | 5-Hydroxy-2-oxo-4-ureido-2,5-dihydro-1H-imidazole-5-carboxylate -> (R)-Allantoin + CO2 | cytosol | - | - | -
rxn00237_c0: ATP:GDP phosphotransferase | ATP + GDP -> ADP + GTP | cytosol | 2.7.4.6 | - | -